Pentose phosphate pathway in Escherichia coli TW10598
Subsystem of AGORA2 Escherichia coli TW10598, a genome-scale metabolic model of Escherichia coli TW10598, version 2.01. It holds 28 reactions and 23 genes.

- 5-Dehydro-D-gluconate + H+ + NADPH ⇌ D-gluconate + NADP+ in the cytosol. 5-dehydro-D-gluconate reductase (EC 1.1.1.69), no gene assigned.
- ATP + D-gluconate → 6-Phospho-D-gluconate + ADP + H+ in the cytosol. gluconokinase (EC 2.7.1.12), encoded by TW10598_RS21450.
- 6-Phospho-D-gluconate → 2-Dehydro-3-deoxy-D-gluconate 6-phosphate + H2O in the cytosol. 6-phosphogluconate dehydratase (EC 4.2.1.12), encoded by 913091.3.4069_2.peg.
- 2-Dehydro-3-deoxy-D-gluconate 6-phosphate → Glyceraldehyde 3-phosphate + Pyruvate in the cytosol. 2-dehydro-3-deoxy-phosphogluconate aldolase (EC 4.1.2.14), no gene assigned.
- 2-deoxy-D-ribose 5-phosphate(2-) ⇌ Acetaldehyde + Glyceraldehyde 3-phosphate in the cytosol. 2-Deoxy-D-ribose-5-phosphate acetaldehyde-lyase (EC 4.1.2.4), encoded by TW10598_RS26925.
- Glyceraldehyde 3-phosphate + Sedoheptulose 7-phosphate ⇌ D-Erythrose 4-phosphate + D-Fructose 6-phosphate in the cytosol. Transaldolase (EC 2.2.1.2), encoded by 913091.3.3206_41.peg or 913091.3.994_41.peg.
- Sedoheptulose 1,7-bisphosphate ⇌ Dihydroxyacetone phosphate + D-Erythrose 4-phosphate in the cytosol. Sedoheptulose 1,7-bisphosphate D-glyceraldehyde-3-phosphate-lyase (EC 4.1.2.13), encoded by TW10598_RS18415 or TW10598_RS13925.
- D-Erythrose 4-phosphate + D-xylulose 5-phosphate(2-) ⇌ D-Fructose 6-phosphate + Glyceraldehyde 3-phosphate in the cytosol. Transketolase (EC 2.2.1.1), encoded by 913091.3.3966_42.peg or 913091.3.993_42.peg.
- alpha-D-Ribose 5-phosphate + D-xylulose 5-phosphate(2-) ⇌ Glyceraldehyde 3-phosphate + Sedoheptulose 7-phosphate in the cytosol. Transketolase (EC 2.2.1.1), encoded by 913091.3.3966_42.peg or 913091.3.993_42.peg.
- ATP + Sedoheptulose 7-phosphate → ADP + H+ + Sedoheptulose 1,7-bisphosphate in the cytosol. ATPSedoheptulose 7-phosphate 1-phosphotransferase (EC 2.7.1.11), encoded by TW10598_RS24390.
- 6-Phospho-D-gluconate + NADP+ → CO2 + NADPH + D-ribulose 5-phosphate(2-) in the cytosol. Phosphogluconate Dehydrogenase (EC 1.1.1.351, 1.1.1.44), encoded by 913091.3.3189_18.peg.
- D-ribulose 5-phosphate(2-) ⇌ D-xylulose 5-phosphate(2-) in the cytosol. Ribulose 5-Phosphate 3-Epimerase (EC 5.1.3.1), encoded by TW10598_RS21180.
- alpha-D-Ribose 5-phosphate ⇌ D-ribulose 5-phosphate(2-) in the cytosol. Ribose-5-Phosphate Isomerase (EC 5.3.1.6), no gene assigned.
- ATP + 2-deoxy-D-ribose → 2-deoxy-D-ribose 5-phosphate(2-) + ADP + H+ in the cytosol. Deoxyribokinase (EC 2.7.1.15), encoded by TW10598_RS22870 or TW10598_RS23550.
- 2-Deoxy-D-ribose 1-phosphate ⇌ 2-deoxy-D-ribose 5-phosphate(2-) in the cytosol. 2-Deoxy-D-Ribose 1-Phosphate 1, 5-Phosphomutase Ec:5.4.2.7, encoded by TW10598_RS26935.
- beta-D-glucose 6-phosphate + NADP+ ⇌ 6-phospho-D-glucono-1,5-lactone + H+ + NADPH in the cytosol. beta-D-Glucose-6-phosphateNADP+ 1-oxoreductase (EC 1.1.1.49), encoded by 913091.3.4068_46.peg.
- 6-phospho-D-glucono-1,5-lactone + H2O → 6-Phospho-D-gluconate + H+ in the cytosol. 6-Phosphogluconolactonase (EC 3.1.1.31), encoded by 913091.3.3336_32.peg.
- D-Glucose 6-phosphate + NADP+ → 6-phospho-D-glucono-1,5-lactone + H+ + NADPH in the cytosol. glucose 6-phosphate dehydrogenase, encoded by 913091.3.4068_46.peg.
- D-glucose [periplasm] + H2O [periplasm] + Ubiquinone-8 [cytosol] → D-gluconate [periplasm] + H+ [periplasm] + Ubiquinol-8 [cytosol]. Glucose dehydrogenase (ubiquinone-8 as acceptor), periplasmatic, no gene assigned.
- beta D-glucose + Menaquinone 8 ⇌ Gluconolactone + Menaquinol 8 in the cytosol. beta-D-Glucose:quinone 1-oxoreductase (menaquinone), encoded by 913091.3.4543_17.peg.
- beta D-glucose + Ubiquinone-8 → Gluconolactone + Ubiquinol-8 in the cytosol. beta-D-Glucose:quinone 1-oxoreductase (ubiquinone), irreversible, encoded by 913091.3.4543_17.peg.
- 5-Dehydro-D-gluconate + H+ + NADH ⇌ L-Idonate + NAD+ in the cytosol. L-idonate 5-dehydrogenase (EC 1.1.1.264), no gene assigned.
- alpha-D-Ribose 1-phosphate ⇌ alpha-D-Ribose 5-phosphate in the cytosol. Phosphopentomutase (EC 5.4.2.-, 5.4.2.2, 5.4.2.7), encoded by TW10598_RS26935.
- ATP + alpha-D-Ribose 5-phosphate ⇌ AMP + H+ + 5-Phospho-alpha-D-ribose 1-diphosphate in the cytosol. Phosphoribosylpyrophosphate Synthetase (EC 2.7.6.1), encoded by TW10598_RS08945.
- ATP + D-ribose → ADP + H+ + alpha-D-Ribose 5-phosphate in the cytosol. Ribokinase (EC 2.7.1.15), encoded by TW10598_RS22870 or TW10598_RS23550.
- ATP + D-ribulose → ADP + H+ + D-ribulose 5-phosphate(2-) in the cytosol. D-Ribulokinase (EC 2.7.1.47), encoded by TW10598_RS01940 or TW10598_RS13915.
- ATP + L-Ribulose → ADP + H+ + L-Ribulose 5-phosphate in the cytosol. L-ribulokinase (L-ribulose) (EC 2.7.1.16), encoded by TW10598_RS01940.
- ATP + D-xylulose → ADP + H+ + D-xylulose 5-phosphate(2-) in the cytosol. Xylulokinase (EC 2.7.1.17), encoded by TW10598_RS22170 or TW10598_RS13890.